One subsystem of ModelinRefCondition_ribflv_c (bgoli/cbmpy-dev), a genome-scale metabolic model of an organism or community that the file does not name: 67 reactions.
The model file names no subsystems; reactions are grouped by the subsystem or pathway that their identifiers have in BiGG, VMH, KEGG or MetaCyc, so a group may be only a fragment of its pathway.

1. thiamine kinase, EC 2.7.1.89
   ATP + Thiamin -> ADP + H+ + Thiamin monophosphate  (cytosol)

2. 4-amino-4-deoxychorismate synthase, EC 2.6.1.85
   L-Glutamine + chorismate -> L-Glutamate + 4-amino-4-deoxychorismate  (cytosol)

3. 4-aminobenzoate synthase, EC 4.1.3.38
   4-amino-4-deoxychorismate -> H+ + Pyruvate + 4-Aminobenzoate  (cytosol)

4. 1-deoxy-D-xylulose 5-phosphate synthase, EC 2.2.1.7
   H+ + Pyruvate + Glyceraldehyde 3-phosphate -> CO2 + 1-deoxy-D-xylulose 5-phosphate  (cytosol)

5. thiazole phosphate synthesis
   ATP + L-Cysteine + 1-deoxy-D-xylulose 5-phosphate + L-Tyrosine -> H+ + CO2 + H2O + Diphosphate + AMP + L-Alanine + 4-Hydroxy-benzyl alcohol + 4-Methyl-5-(2-phosphoethyl)-thiazole  (cytosol)

6. thiamine-phosphate diphosphorylase, EC 2.5.1.3
   H+ + 4-Methyl-5-(2-phosphoethyl)-thiazole + 2-Methyl-4-amino-5-hydroxymethylpyrimidine diphosphate -> Diphosphate + Thiamin monophosphate  (cytosol)

7. 8-amino-7-oxononanoate synthase, EC 2.3.1.47
   H+ + L-Alanine + Pimeloyl-CoA <-> CO2 + Coenzyme A + 8-Amino-7-oxononanoate  (cytosol)

8. Pyridoxine 5'-phosphate synthase
   Nicotinamide adenine dinucleotide + 1-deoxy-D-xylulose 5-phosphate + O-Phospho-4-hydroxy-L-threonine -> H+ + Nicotinamide adenine dinucleotide - reduced + CO2 + 2 H2O + Phosphate + Pyridoxine 5'-phosphate  (cytosol)

9. 1-deoxy-D-xylulose reductoisomerase, EC 1.1.1.267
   H+ + Nicotinamide adenine dinucleotide phosphate - reduced + 1-deoxy-D-xylulose 5-phosphate -> Nicotinamide adenine dinucleotide phosphate + 2-C-methyl-D-erythritol 4-phosphate  (cytosol)

10. 2-C-methyl-D-erythritol 4-phosphate cytidylyltransferase, EC 2.7.7.60
   H+ + CTP + 2-C-methyl-D-erythritol 4-phosphate -> Diphosphate + 4-(cytidine 5'-diphospho)-2-C-methyl-D-erythritol  (cytosol)

11. 4-(cytidine 5'-diphospho)-2-C-methyl-D-erythritol kinase, EC 2.7.1.148
   ATP + 4-(cytidine 5'-diphospho)-2-C-methyl-D-erythritol -> ADP + H+ + 2-phospho-4-(cytidine 5'-diphospho)-2-C-methyl-D-erythritol  (cytosol)

12. 2-C-methyl-D-erythritol 2,4-cyclodiphosphate synthase, EC 4.6.1.12
   2-phospho-4-(cytidine 5'-diphospho)-2-C-methyl-D-erythritol -> CMP + 2-C-methyl-D-erythritol 2,4-cyclodiphosphate  (cytosol)

13. Glutamyl-tRNA synthetase, EC 6.1.1, 6.1.1.17, 6.1.1.24
   ATP + L-Glutamate + tRNA (Glu) -> Diphosphate + AMP + L-Glutamyl-tRNA(Glu)  (cytosol)

14. glutamyl-tRNA reductase, EC 1.2.1.70
   H+ + Nicotinamide adenine dinucleotide phosphate - reduced + L-Glutamyl-tRNA(Glu) -> Nicotinamide adenine dinucleotide phosphate + L-Glutamate 1-semialdehyde + tRNA (Glu)  (cytosol)

15. gamma-glutamylcysteine synthetase, EC 6.3.2.2
   ATP + L-Glutamate + L-Cysteine -> ADP + H+ + Phosphate + gamma-L-Glutamyl-L-cysteine  (cytosol)

16. glutathione synthetase, EC 6.3.2.3
   ATP + Glycine + gamma-L-Glutamyl-L-cysteine -> ADP + H+ + Phosphate + Reduced glutathione  (cytosol)

17. dihydrofolate synthase, EC 6.3.2.12, 6.3.2.17
   ATP + L-Glutamate + Dihydropteroate -> ADP + H+ + Phosphate + 7,8-Dihydrofolate  (cytosol)

18. dihydrofolate reductase, EC 1.5.1.3
   H+ + Nicotinamide adenine dinucleotide phosphate - reduced + 7,8-Dihydrofolate <-> Nicotinamide adenine dinucleotide phosphate + 5,6,7,8-Tetrahydrofolate  (cytosol)

19. aspartate 1-decarboxylase, EC 4.1.1.11, 4.1.1.15
   H+ + L-Aspartate -> CO2 + beta-Alanine  (cytosol)

20. pantothenate synthase, EC 6.3.2.1
   ATP + beta-Alanine + (R)-Pantoate -> H+ + Diphosphate + AMP + (R)-Pantothenate  (cytosol)

21. pantothenate kinase, EC 2.7.1.33
   ATP + (R)-Pantothenate -> ADP + H+ + D-4'-Phosphopantothenate  (cytosol)

22. dephospho-CoA kinase, EC 2.7.1.24
   ATP + Dephospho-CoA -> ADP + H+ + Coenzyme A  (cytosol)

23. isochorismate synthase, EC 5.4.4.2
   chorismate <-> Isochorismate  (cytosol)

24. 2-succinyl-6-hydroxy-2,4-cyclohexadiene 1-carboxylate synthase
   Isochorismate + Succinate semialdehyde-thiamin diphosphate anion -> Pyruvate + Thiamine diphosphate + 2-Succinyl-6-hydroxy-2,4-cyclohexadiene-1-carboxylate  (cytosol)

25. O-succinylbenzoate-CoA synthase, EC 4.2.1.113
   2-Succinyl-6-hydroxy-2,4-cyclohexadiene-1-carboxylate -> H2O + o-Succinylbenzoate  (cytosol)

26. o-succinylbenzoate-CoA ligase, EC 6.2.1.26
   ATP + Coenzyme A + o-Succinylbenzoate -> Diphosphate + AMP + O-Succinylbenzoyl-CoA  (cytosol)

27. naphthoate synthase, EC 4.1.3.36
   O-Succinylbenzoyl-CoA -> Coenzyme A + 1,4-Dihydroxy-2-naphthoate  (cytosol)

28. 2-oxoglutarate decarboxylase, EC 4.1.1.71
   H+ + 2-Oxoglutarate + Thiamine diphosphate -> CO2 + Succinate semialdehyde-thiamin diphosphate anion  (cytosol)

29. nicotinamide-nucleotide adenylyltransferase, EC 2.7.7.1, 2.7.7.18
   ATP + H+ + NMN -> Nicotinamide adenine dinucleotide + Diphosphate  (cytosol)

30. Biotin synthase, EC 2.8.1.6
   S-Adenosyl-L-methionine + Dethiobiotin + Sulfur -> H+ + Biotin + 5'-Deoxyadenosine + L-Methionine  (cytosol)

31. isopentenyl-diphosphate D-isomerase, EC 5.3.3.2
   Isopentenyl diphosphate <-> Dimethylallyl diphosphate  (cytosol)

32. dimethylallyltranstransferase, EC 2.5.1.1
   Dimethylallyl diphosphate + Isopentenyl diphosphate -> Diphosphate + Geranyl diphosphate  (cytosol)

33. geranyltranstransferase, EC 2.5.1.10
   Isopentenyl diphosphate + Geranyl diphosphate -> Diphosphate + Farnesyl diphosphate  (cytosol)

34. Heme O synthase, EC 2.5.1.-
   H2O + Protoheme + Farnesyl diphosphate -> Diphosphate + Heme O  (cytosol)

35. Heme A synthase, EC 1.3
   H2O + Heme O -> 4 H+ + Heme A  (cytosol)

36. Adenosyl cobinamide phosphate guanyltransferase, EC 2.7.7.62
   H+ + Adenosyl cobinamide phosphate + GTP -> Adenosine-GDP-cobinamide + Diphosphate  (cytosol)

37. Adenosylcobalamin 5'-phosphate synthase, EC 2.7.8.26
   Adenosine-GDP-cobinamide + N1-(alpha-D-ribosyl)-5,6-dimethylbenzimidazole -> H+ + Adenosylcobalamin + GMP  (cytosol)

38. NAD nucleosidase, EC 3.2.2.5, 3.2.2.6, 3.5.1.-
   Nicotinamide adenine dinucleotide + H2O -> H+ + ADPribose + Nicotinamide  (cytosol)

39. L-aspartate oxidase, EC 1.4.3.16
   O2 + L-Aspartate -> H+ + Hydrogen peroxide + Iminoaspartate  (cytosol)

40. quinolinate synthase, EC 2.5.1.72
   Iminoaspartate + Dihydroxyacetone phosphate -> 2 H2O + Phosphate + Quinolinate  (cytosol)

41. nicotinate-nucleotide diphosphorylase (carboxylating), EC 2.4.2.19
   2 H+ + 5-Phospho-alpha-D-ribose 1-diphosphate + Quinolinate -> CO2 + Diphosphate + Nicotinate D-ribonucleotide  (cytosol)

42. 5-amino-6-(5-phosphoribosylamino)uracil reductase, EC 1.1.1.193
   H+ + Nicotinamide adenine dinucleotide phosphate - reduced + 5-Amino-6-(5'-phosphoribosylamino)uracil -> Nicotinamide adenine dinucleotide phosphate + 5-Amino-6-(5'-phosphoribitylamino)uracil  (cytosol)

43. pyrimidine phosphatase, EC 3.1.3.-, 3.1.3.104
   H2O + 5-Amino-6-(5'-phosphoribitylamino)uracil -> Phosphate + 4-(1-D-Ribitylamino)-5-aminouracil  (cytosol)

44. riboflavin synthase, EC 2.5.1.78, 2.5.1.9
   3,4-dihydroxy-2-butanone 4-phosphate + 4-(1-D-Ribitylamino)-5-aminouracil -> 2 H2O + Phosphate + 6,7-Dimethyl-8-(1-D-ribityl)lumazine  (cytosol)

45. riboflavin synthase(b), EC 2.5.1.9
   2 6,7-Dimethyl-8-(1-D-ribityl)lumazine -> Riboflavin + 4-(1-D-Ribitylamino)-5-aminouracil  (cytosol)

46. riboflavin kinase, EC 2.7.1.26
   ATP + Riboflavin -> ADP + H+ + FMN  (cytosol)

47. FMN adenylyltransferase, EC 2.7.7.2
   ATP + H+ + FMN -> Diphosphate + Flavin adenine dinucleotide oxidized  (cytosol)

48. 3,4-Dihydroxy-2-butanone-4-phosphate synthase, EC 4.1.99.12
   D-Ribulose 5-phosphate -> H+ + 3,4-dihydroxy-2-butanone 4-phosphate + Formate  (cytosol)

49. phosphopantothenoylcysteine decarboxylase, EC 4.1.1.36
   H+ + N-((R)-4-Phosphopantothenoyl)-L-cysteine -> CO2 + Pantetheine 4'-phosphate  (cytosol)

50. 3-methyl-2-oxobutanoate hydroxymethyltransferase, EC 2.1.2.11
   H2O + 3-Methyl-2-oxobutanoate + 5,10-Methylenetetrahydrofolate -> 5,6,7,8-Tetrahydrofolate + 2-Dehydropantoate  (cytosol)

51. 2-dehydropantoate 2-reductase, EC 1.1.1.169
   H+ + Nicotinamide adenine dinucleotide phosphate - reduced + 2-Dehydropantoate -> Nicotinamide adenine dinucleotide phosphate + (R)-Pantoate  (cytosol)

52. porphobilinogen synthase, EC 4.2.1.24
   2 5-Amino-4-oxopentanoate -> H+ + 2 H2O + Porphobilinogen  (cytosol)

53. hydroxymethylbilane synthase, EC 2.5.1.61, 4.3.1.8
   H2O + 4 Porphobilinogen -> 4 Ammonium + Hydroxymethylbilane  (cytosol)

54. uroporphyrinogen-III synthase, EC 4.2.1.75
   Hydroxymethylbilane -> H2O + Uroporphyrinogen III  (cytosol)

55. uroporphyrinogen methyltransferase, EC 2.1.1.107
   2 S-Adenosyl-L-methionine + Uroporphyrinogen III -> H+ + 2 S-Adenosyl-L-homocysteine + dihydrosirohydrochlorin  (cytosol)

56. uroporphyrinogen decarboxylase (uroporphyrinogen III), EC 4.1.1.37
   4 H+ + Uroporphyrinogen III -> 4 CO2 + Coproporphyrinogen III  (cytosol)

57. coproporphyrinogen oxidase (O2 required), EC 1.3.3.3
   2 H+ + O2 + Coproporphyrinogen III -> 2 CO2 + 2 H2O + Protoporphyrinogen IX  (cytosol)

58. protoporphyrinogen oxidase (aerobic), EC 1.3.3.4
   1.5 O2 + Protoporphyrinogen IX -> 3 H2O + Protoporphyrin  (cytosol)

59. Ferrochelatase, EC 4.99.1.1
   Fe2+ + Protoporphyrin -> 2 H+ + Protoheme  (cytosol)

60. Oxygen Independent coproporphyrinogen-III oxidase, EC 1.3.98.3, 1.3.99.22
   2 S-Adenosyl-L-methionine + Coproporphyrinogen III -> 2 CO2 + 2 5'-Deoxyadenosine + 2 L-Methionine + Protoporphyrinogen IX  (cytosol)

61. pyridoxamine 5'-phosphate oxidase, EC 1.4.3.5
   O2 + H2O + Pyridoxamine 5'-phosphate -> Ammonium + Hydrogen peroxide + Pyridoxal 5'-phosphate  (cytosol)

62. Octaprenyl-hydroxybenzoate decarboxylase, EC 4.1.1.98
   H+ + 3-Octaprenyl-4-hydroxybenzoate -> CO2 + 2-Octaprenylphenol  (cytosol)

63. NAD kinase, EC 2.7.1.23
   ATP + Nicotinamide adenine dinucleotide -> ADP + H+ + Nicotinamide adenine dinucleotide phosphate  (cytosol)

64. adenosylcobyric acid synthase (glutamine-hydrolysing), EC 6.3.5.10
   4 ATP + 4 H2O + Adenosyl cobyrinate diamide + 4 L-Glutamine -> 4 ADP + 4 H+ + 4 Phosphate + 4 L-Glutamate + Adenosyl cobyrinate hexaamide, Adenosylcobyric acid  (cytosol)

65. GTP cyclohydrolase I, EC 3.5.4.16
   H2O + GTP -> H+ + Formate + 2-Amino-4-hydroxy-6-(erythro-1,2,3-trihydroxypropyl)dihydropteridine triphosphate  (cytosol)

66. Dihydroneopterin triphosphate pyrophosphatase, EC 3.6.1.67
   H2O + 2-Amino-4-hydroxy-6-(erythro-1,2,3-trihydroxypropyl)dihydropteridine triphosphate -> H+ + Diphosphate + Dihydroneopterin monophosphate  (cytosol)

67. Dihydroneopterin monophosphate dephosphorylase, EC 3.6.1, 3.6.1.-
   H2O + Dihydroneopterin monophosphate -> Phosphate + Dihydroneopterin  (cytosol)

Subsystem: Cofactor and Prosthetic Group Biosynthesis